Transport, Outer Membrane Porin in an organism or community that the file does not name
Subsystem of NT5032 (franciscozorrilla/melanie_screen_GEMs), a genome-scale metabolic model of an organism or community that the file does not name. It holds 50 reactions.
The model file names no subsystems; reactions are grouped by the subsystem or pathway that their identifiers have in BiGG, VMH, KEGG or MetaCyc, so a group may be only a fragment of its pathway.

1. N-Acetyl-D-glucosamine transport via diffusion (extracellular to periplasm) (ACGAtex)
   N-Acetyl-D-glucosamine [extracellular space] <-> N-Acetyl-D-glucosamine [periplasm]

2. L-alanine transport via diffusion (extracellular to periplasm) (ALAtex)
   L-Alanine [extracellular space] <-> L-Alanine [periplasm]

3. GlcNAc-anhMurNAc transport via diffusion (extracellular to periplasm) (ANHGMtex)
   N-Acetyl-D-glucosamine(anhydrous)N-Acetylmuramic acid [extracellular space] <-> N-Acetyl-D-glucosamine(anhydrous)N-Acetylmuramic acid [periplasm]

4. L-arginine transport via diffusion (extracellular to periplasm) (ARGtex)
   L-Arginine [extracellular space] <-> L-Arginine [periplasm]

5. L-ascorbate transport via diffusion (extracellular to periplasm) (ASCBtex)
   L-Ascorbate [extracellular space] <-> L-Ascorbate [periplasm]

6. Arsenite transport via diffusion (extracellular to periplasm) (ASO3tex)
   Arsenite [extracellular space] <-> Arsenite [periplasm]

7. L-aspartate transport via diffusion (extracellular to periplasm) (ASPtex)
   L-Aspartate [extracellular space] <-> L-Aspartate [periplasm]

8. Cadmium (Cd+2) transport via diffusion (extracellular to periplasm) (CD2tex)
   Cadmium [extracellular space] <-> Cadmium [periplasm]

9. Chloride (Cl-1) transport via diffusion (extracellular to periplasm) (CLtex)
   Chloride [extracellular space] <-> Chloride [periplasm]

10. L-carnitine transport via diffusion (extracellular to periplasm) (CRNtex)
   L-Carnitine [extracellular space] <-> L-Carnitine [periplasm]

11. Copper (Cu+2) transport via diffusion (extracellular to periplasm) (CU2tex)
   Cu2+ [extracellular space] <-> Cu2+ [periplasm]

12. D-Alanine transport via diffusion (extracellular to periplasm) (DALAtex)
   D-Alanine [extracellular space] <-> D-Alanine [periplasm]

13. D-fructose transport via diffusion (extracellular to periplasm) (FRUtex)
   D-Fructose [extracellular space] <-> D-Fructose [periplasm]

14. Glycero-3-phosphocholine transport via diffusion (extracellular to periplasm) (G3PCtex)
   Sn-Glycero-3-phosphocholine [extracellular space] <-> Sn-Glycero-3-phosphocholine [periplasm]

15. Glycero-3-phosphoethanolamine transport via diffusion (extracellular to periplasm) (G3PEtex)
   Sn-Glycero-3-phosphoethanolamine [extracellular space] <-> Sn-Glycero-3-phosphoethanolamine [periplasm]

16. Glycerophoglycerol transport via diffusion (extracellular to periplasm) (G3PGtex)
   Glycerophosphoglycerol [extracellular space] <-> Glycerophosphoglycerol [periplasm]

17. Glycero-3-phospho-1-inositol transport via diffusion (extracellular to periplasm) (G3PItex)
   Sn-Glycero-3-phospho-1-inositol [extracellular space] <-> Sn-Glycero-3-phospho-1-inositol [periplasm]

18. Glycerophosphserine transport via diffusion (extracellular to periplasm) (G3PStex)
   Glycerophosphoserine [extracellular space] <-> Glycerophosphoserine [periplasm]

19. Gamma-butyrobetaine transport via diffusion (extracellular to periplasm) (GBBTNtex)
   Gamma-butyrobetaine [extracellular space] <-> Gamma-butyrobetaine [periplasm]

20. Glucose transport via diffusion (extracellular to periplasm) (GLCtex)
   D-Glucose [extracellular space] <-> D-Glucose [periplasm]

21. L-glutamine transport via diffusion (extracellular to periplasm) (GLNtex)
   L-Glutamine [extracellular space] <-> L-Glutamine [periplasm]

22. Glycerol-3-phosphate transport via diffusion (extracellular to periplasm) (GLYC3Ptex)
   Glycerol 3-phosphate [extracellular space] <-> Glycerol 3-phosphate [periplasm]

23. H2O transport via diffusion (extracellular to periplasm) (H2Otex)
   H2O [extracellular space] <-> H2O [periplasm]
   Genes: none (spontaneous)

24. Mercury (Hg+2) transport via diffusion (extracellular to periplasm) (HG2tex)
   Hg2+ [extracellular space] <-> Hg2+ [periplasm]

25. L-histidine transport via diffusion (extracellular to periplasm) (HIStex)
   L-Histidine [extracellular space] <-> L-Histidine [periplasm]

26. Hypoxanthine transport via diffusion (extracellular to periplasm) (HYXNtex)
   Hypoxanthine [extracellular space] <-> Hypoxanthine [periplasm]

27. Inositol transport via diffusion (extracellular to periplasm) (INSTtex)
   Myo-Inositol [extracellular space] <-> Myo-Inositol [periplasm]

28. Potassium transport via diffusion (extracellular to periplasm) (Ktex)
   Potassium [extracellular space] <-> Potassium [periplasm]

29. L-alanyl-L-glutamate transport via diffusion (extracellular to periplasm) (LALALGLUtex)
   L-alanine-L-glutamate [extracellular space] <-> L-alanine-L-glutamate [periplasm]

30. Lactose transport via diffusion (extracellular to periplasm) (LCTStex)
   Lactose [extracellular space] <-> Lactose [periplasm]

31. L-lysine transport via diffusion (extracellular to periplasm) (LYStex)
   L-Lysine [extracellular space] <-> L-Lysine [periplasm]

32. Malate transport via diffusion (extracellular to periplasm) (MALtex)
   L-Malate [extracellular space] <-> L-Malate [periplasm]

33. Nitrious oxide transport via diffusion (extracellular to periplasm) (N2Otex)
   Nitrous oxide [extracellular space] <-> Nitrous oxide [periplasm]

34. Ammonia transport via diffusion (extracellular to periplasm) (NH4tex)
   Ammonium [extracellular space] <-> Ammonium [periplasm]
   Genes: none (spontaneous)

35. Nickel transport via diffusion (extracellular to periplasm) (NI2tex)
   Nickel [extracellular space] <-> Nickel [periplasm]

36. NMN transport via diffusion (extracellular to periplasm) (NMNtex)
   NMN [extracellular space] <-> NMN [periplasm]

37. Phosphoenolpyruvate transport via diffusion extracellular to periplasm (PEPtex)
   Phosphoenolpyruvate [extracellular space] <-> Phosphoenolpyruvate [periplasm]

38. Phosphate transport via diffusion (extracellular to periplasm) (PItex)
   Phosphate [extracellular space] <-> Phosphate [periplasm]

39. Propionate transport via diffusion (PPAtex)
   Propionate (n-C3:0) [extracellular space] <-> Propionate (n-C3:0) [periplasm]

40. L-Prolinylglycine transport via diffusion (extracellular to periplasm) (PROGLYtex)
   L-Prolinylglycine [extracellular space] <-> L-Prolinylglycine [periplasm]

41. L-proline transport via diffusion (extracellular to periplasm) (PROtex)
   L-Proline [extracellular space] <-> L-Proline [periplasm]

42. Putrescine transport via diffusion (extracellular to periplasm) (PTRCtex)
   Putrescine [extracellular space] <-> Putrescine [periplasm]

43. Ribose transport via diffusion (extracellular to periplasm) (RIBtex)
   D-Ribose [extracellular space] <-> D-Ribose [periplasm]

44. L-serine transport via diffusion (extracellular to periplasm) (SERtex)
   L-Serine [extracellular space] <-> L-Serine [periplasm]

45. Sulfate transport via diffusion (extracellular to periplasm) (SO4tex)
   Sulfate [extracellular space] <-> Sulfate [periplasm]

46. Sucrose transport transport via diffusion (extracellular to periplasm) (SUCRtex)
   Sucrose [extracellular space] <-> Sucrose [periplasm]

47. L-threonine transport via diffusion (extracellular to periplasm) (THRtex)
   L-Threonine [extracellular space] <-> L-Threonine [periplasm]

48. Trehalose transport via diffusion (extracellular to periplasm) (TREtex)
   Trehalose [extracellular space] <-> Trehalose [periplasm]

49. Uracil transport via diffusion (extracellular to periplasm) (URAtex)
   Uracil [extracellular space] <-> Uracil [periplasm]

50. D-xylose transport via diffusion (extracellular to periplasm) (XYLtex)
   D-Xylose [extracellular space] <-> D-Xylose [periplasm]